One subsystem of AGORA2 Clostridium clostridioforme YL32, a genome-scale metabolic model of Clostridium clostridioforme YL32, version 2.01: 8 reactions and 9 genes.

1. acyl-carrier protein synthase, EC 2.7.8.7
   apoprotein + Coenzyme A -> acyl carrier protein + proton + adenosine 3,5-bismonophosphate(4-)  (cytosol)
   Genes: Clostridium_clostridioforme_YL32__.RAST.CDS.2137
   MetaNetX MNXR81542

2. 2 dehydropantoate 2 reductase, EC 1.1.1.169
   2-Dehydropantoate + proton + Nicotinamide adenine dinucleotide phosphate - reduced <-> Nicotinamide adenine dinucleotide phosphate + (R)-Pantoate  (cytosol)
   Genes: Clostridium_clostridioforme_YL32__.RAST.CDS.800 or (Clostridium_clostridioforme_YL32__.RAST.CDS.7205 or Clostridium_clostridioforme_YL32__.RAST.CDS.7047 or Clostridium_clostridioforme_YL32__.RAST.CDS.4672)
   MetaNetX MNXR1788

3. Pantothenate Kinase, EC 2.7.1.33
   ATP + (R)-Pantothenate -> D-4-Phosphopantothenate + ADP + proton  (cytosol)
   Genes: Clostridium_clostridioforme_YL32__.RAST.CDS.2462
   Rhea 16376; KEGG R03018; MetaNetX MNXR103050

4. Phosphopantothenate-Cysteine Ligase, EC 6.3.2.-, 6.3.2.5
   D-4-Phosphopantothenate + ATP + L-cysteine -> N-((R)-4-Phosphopantothenoyl)-L-cysteine + AMP + proton + Diphosphate  (cytosol)
   Genes: Clostridium_clostridioforme_YL32__.RAST.CDS.2461
   Rhea 25159; KEGG R04230; MetaNetX MNXR103120

5. Phosphopantothenoylcysteine Decarboxylase, EC 4.1.1.36
   N-((R)-4-Phosphopantothenoyl)-L-cysteine + proton -> Carbon dioxide + Pantetheine 4-phosphate  (cytosol)
   Genes: Clostridium_clostridioforme_YL32__.RAST.CDS.2461 and Clostridium_clostridioforme_YL32__.RAST.CDS.2461
   Rhea 16796; KEGG R03269; MetaNetX MNXR103098

6. Phosphopantetheine Adenylyltransferase (Ec 2.7.7.3)
   ATP + proton + Pantetheine 4-phosphate -> Dephospho-CoA + Diphosphate  (cytosol)
   Genes: Clostridium_clostridioforme_YL32__.RAST.CDS.2020
   MetaNetX MNXR4514

7. Dephospho Coenzyme A Kinase, EC 2.7.1.24
   ATP + Dephospho-CoA -> ADP + Coenzyme A + proton  (cytosol)
   Genes: Clostridium_clostridioforme_YL32__.RAST.CDS.1609
   Rhea 18248; KEGG R00130; MetaNetX MNXR97762

8. (R)-4-Phosphopantothenate:L-Cysteine Ligase Ec:6.3.2.5
   D-4-Phosphopantothenate + CTP + L-cysteine -> N-((R)-4-Phosphopantothenoyl)-L-cysteine + CMP + proton + Diphosphate  (cytosol)
   Genes: Clostridium_clostridioforme_YL32__.RAST.CDS.2461
   MetaNetX MNXR4400

Subsystem: CoA synthesis